One subsystem of Lactobacillus parabuchneri strain FAM23282 (Tjmoutinho/Lactobacillus), a genome-scale metabolic model of Lentilactobacillus parabuchneri: 11 reactions and 7 genes.
The model file names no subsystems; reactions are grouped by the subsystem or pathway that their identifiers have in BiGG, VMH, KEGG or MetaCyc, so a group may be only a fragment of its pathway.

1. 5-methyltetrahydrofolate:NADP+ oxidoreductase, EC 1.5.1.20
   NADP + 5-Methyltetrahydrofolate <=> NADPH + H+ + 5-10-Methylenetetrahydrofolate  (cytosol)
   Genes: 152331_._25_._peg_._438

2. 5,10-methylenetetrahydrofolate:NADP+ oxidoreductase, EC 1.5.1.5
   NADP + 5-10-Methylenetetrahydrofolate <=> NADPH + 5-10-Methenyltetrahydrofolate  (cytosol)
   Genes: 152331_._25_._peg_._2018 and 152331_._25_._peg_._2018

3. 5,10-Methenyltetrahydrofolate 5-hydrolase(decyclizing), EC 3.5.4.9
   H2O + 5-10-Methenyltetrahydrofolate <=> H+ + 10-Formyltetrahydrofolate  (cytosol)
   Genes: 152331_._25_._peg_._2082 or (152331_._25_._peg_._2018 and 152331_._25_._peg_._2018)

4. Formate:tetrahydrofolate ligase (ADP-forming), EC 6.3.4.3
   ATP + Formate + Tetrahydrofolate <=> ADP + Phosphate + 10-Formyltetrahydrofolate  (cytosol)
   Genes: 152331_._25_._peg_._2082

5. rxn03005, EC 2.1.2.2
   2 H+ + Tetrahydrofolate + N-Formyl-GAR <=> H2O + 5-10-Methenyltetrahydrofolate + GAR  (cytosol)
   Genes: 152331_._25_._peg_._392

6. S-Aminomethyldihydrolipoylprotein:(6S)-tetrahydrofolate aminomethyltransferase (ammonia-forming), EC 2.1.2.10
   H2O + 5-10-Methenyltetrahydrofolate <=> H+ + 5-Formyltetrahydrofolate  (cytosol)
   Genes: 152331_._25_._peg_._392

7. 5-Formyltetrahydrofolate:L-glutamate N-formiminotransferase, EC 2.1.2.5
   L-Glutamate + 5-Formyltetrahydrofolate <=> H+ + Tetrahydrofolate + N-Formyl-L-glutamate  (cytosol)
   Genes: 152331_._25_._peg_._2030

8. 5,6,7,8-Tetrahydrofolate:NADP+ oxidoreductase, EC 1.5.1.3
   NADP + Tetrahydrofolate <=> NADPH + H+ + Dihydrofolate  (cytosol)
   Genes: 152331_._25_._peg_._2116

9. Dihydrofolate:NADP+ oxidoreductase, EC 1.5.1.3
   NADP + Dihydrofolate <=> NADPH + H+ + Folate  (cytosol)
   Genes: 152331_._25_._peg_._2116

10. 5-Formyltetrahydrofolate cyclo-ligase (ADP-forming), EC 6.3.3.2
   ATP + 5-Formyltetrahydrofolate => ADP + Phosphate + 5-10-Methenyltetrahydrofolate  (cytosol)
   Genes: 152331_._25_._peg_._1996

11. 5-methyltetrahydrofolate:NAD+ oxidoreductase, EC 1.5.1.20
   NAD + 5-Methyltetrahydrofolate <=> NADH + H+ + 5-10-Methylenetetrahydrofolate  (cytosol)
   Genes: 152331_._25_._peg_._438

Subsystem: One carbon pool by folate